Valine, leucine, and isoleucine metabolism in an organism or community that the file does not name
Subsystem of 2751_or_mb1_mdr_rdr_dp_mb2_lib_bz_fix (JorgeAEP/JorgeEspejel_MasterThesis), a genome-scale metabolic model of an organism or community that the file does not name. It holds 21 reactions and 23 genes.
The model file names no subsystems; reactions are grouped by the subsystem or pathway that their identifiers have in BiGG, VMH, KEGG or MetaCyc, so a group may be only a fragment of its pathway.

reaction | equation | compartment | EC | gene rule | PMID
ACOADH2: Acyl CoA dehydrogenase  isobutyryl CoA | 2 Isobutyryl-CoA + O2 -> 2 2-Methylprop-2-enoyl-CoA + 2 H2O | cytosol | 1.3.99.2 | MPMADM_00789 or MPMADM_01253 or MPMADM_02784 | -
DHAD1: Dihydroxy-acid dehydratase (2,3-dihydroxy-3-methylbutanoate) | (R)-2,3-Dihydroxy-3-methylbutanoate -> 3-Methyl-2-oxobutanoate + H2O | cytosol | 4.2.1.9 | MPMADM_03232 | -
IPPS: 2-isopropylmalate synthase | 3-Methyl-2-oxobutanoate + Acetyl-CoA + H2O -> 3-Carboxy-3-hydroxy-4-methylpentanoate + Coenzyme A + H+ | cytosol | 2.3.3.13 | MPMADM_01096 | -
IPPMIb: 2-isopropylmalate hydratase | 2-Isopropylmaleate + H2O <-> 3-Carboxy-3-hydroxy-4-methylpentanoate | cytosol | 4.2.1.33 | MPMADM_01099 or (MPMADM_01098 and MPMADM_01099) | -
VALDHr: Valine dehydrogenase | H2O + Nicotinamide adenine dinucleotide + L-Valine <-> 3-Methyl-2-oxobutanoate + H+ + Nicotinamide adenine dinucleotide - reduced + Ammonium | cytosol | 1.4.1.23, 1.4.1.9 | MPMADM_01351 | -
VALTA: Valine transaminase | 2-Oxoglutarate + L-Valine <-> 3-Methyl-2-oxobutanoate + L-Glutamate | cytosol | 2.6.1.42, 2.6.1.6 | MPMADM_01506 or MPMADM_03227 | -
VPAMTr: Valine-pyruvate aminotransferase | 3-Methyl-2-oxobutanoate + L-Alanine <-> Pyruvate + L-Valine | cytosol | 2.6.1.66 | MPMADM_02406 or MPMADM_03353 | -
ACHBS: 2-aceto-2-hydroxybutanoate synthase | 2-Oxobutanoate + H+ + Pyruvate -> (S)-2-Aceto-2-hydroxybutanoate + CO2 | cytosol | 2.2.1.6 | MPMADM_04833 or MPMADM_05001 or (MPMADM_01093 and MPMADM_01094) | -
KARA2: Ketol-acid reductoisomerase (2-Acetolactate) | (S)-2-Aceto-2-hydroxybutanoate + H+ + Nicotinamide adenine dinucleotide phosphate - reduced <-> (R)-2,3-Dihydroxy-3-methylpentanoate + Nicotinamide adenine dinucleotide phosphate | cytosol | 1.1.1.86 | MPMADM_01095 | -
DHAD2: Dihydroxy-acid dehydratase (2,3-dihydroxy-3-methylpentanoate) | (R)-2,3-Dihydroxy-3-methylpentanoate -> (S)-3-Methyl-2-oxopentanoate + H2O | cytosol | 4.2.1.9 | MPMADM_03232 | -
ILETA: Isoleucine transaminase | 2-Oxoglutarate + L-Isoleucine <-> (S)-3-Methyl-2-oxopentanoate + L-Glutamate | cytosol | 2.6.1.42 | MPMADM_03227 | -
LEUTA: Leucine transaminase | 2-Oxoglutarate + L-Leucine <-> 4-Methyl-2-oxopentanoate + L-Glutamate | cytosol | 2.6.1.42, 2.6.1.6, 2.6.1.67 | MPMADM_03227 | -
LLEUDr: L leucine dehydrogenase | H2O + L-Leucine + Nicotinamide adenine dinucleotide <-> 4-Methyl-2-oxopentanoate + H+ + Nicotinamide adenine dinucleotide - reduced + Ammonium | cytosol | 1.4.1.9 | MPMADM_01351 | -
ACLS: Acetolactate synthase | H+ + 2 Pyruvate -> (S)-2-Acetolactate + CO2 | cytosol | 2.2.1.6 | MPMADM_04833 or MPMADM_05001 or (MPMADM_01093 and MPMADM_01094) | -
KARA1: Ketol-acid reductoisomerase (2,3-dihydroxy-3-methylbutanoate) | (R)-2,3-Dihydroxy-3-methylbutanoate + Nicotinamide adenine dinucleotide phosphate <-> (S)-2-Acetolactate + H+ + Nicotinamide adenine dinucleotide phosphate - reduced | cytosol | 1.1.1.383, 1.1.1.86 | MPMADM_01095 | -
IPMD: 3-isopropylmalate dehydrogenase | 3-Carboxy-2-hydroxy-4-methylpentanoate + Nicotinamide adenine dinucleotide -> 3-Carboxy-4-methyl-2-oxopentanoate + H+ + Nicotinamide adenine dinucleotide - reduced | cytosol | 1.1.1.85 | MPMADM_01097 or MPMADM_04179 | -
OMCDC: 2-Oxo-4-methyl-3-carboxypentanoate decarboxylation | 3-Carboxy-4-methyl-2-oxopentanoate + H+ -> 4-Methyl-2-oxopentanoate + CO2 | cytosol | 1.1.1.85 | MPMADM_04179 (can also be spontaneous) | -
IPPMIa: 3-isopropylmalate dehydratase | 3-Carboxy-2-hydroxy-4-methylpentanoate <-> 2-Isopropylmaleate + H2O | cytosol | 4.2.1.33 | MPMADM_01099 or (MPMADM_01098 and MPMADM_01099) | -
MB2CFO | Flavin adenine dinucleotide oxidized + 2-methylbutanoyl-CoA -> Flavin adenine dinucleotide reduced + 4 H+ + Trans-2-Methylbut-2-enoyl-CoA | cytosol | - | MPMADM_02414 | -
MMSAD1: Methylmalonate semialdehyde dehydrogenase | 2-Methyl-3-oxopropanoate + Coenzyme A + Nicotinamide adenine dinucleotide -> CO2 + Nicotinamide adenine dinucleotide - reduced + Propanoyl-CoA | cytosol | 1.2.1.27 | MPMADM_02266 or MPMADM_03975 | -
THRD_L: L-threonine deaminase | L-Threonine -> 2-Oxobutanoate + Ammonium | cytosol | 4.3.1.19 | MPMADM_01741 | -